BiGGr 562_15196: Purine metabolism
Organism: Escherichia coli (genome 562.15196)
3 reactions and 2 genes.
The model file names no subsystems; reactions are grouped by the subsystem or pathway that their identifiers have in BiGG, VMH, KEGG or MetaCyc, so a group may be only a fragment of its pathway.

1. guanylate cyclase, EC 4.6.1.1, 4.6.1.2
   GTP(4-) -> 3',5'-cyclic GMP(1-) + diphosphate(3-)  (cytosol)
   Rhea 13665

2. guanosine-5'-triphosphate,3'-diphosphate diphosphatase, EC 3.6.1.11, 3.6.1.40
   guanosine 3'-diphosphate 5'-triphosphate(7-) + water -> hydron + hydrogenphosphate + guanosine 3',5'-bis(diphosphate)(6-)  (cytosol)
   Genes: AOILFCCJ_01394
   Rhea 13073

3. guanine deaminase, EC 3.5.4.3
   guanine + water + hydron -> ammonium + 7H-xanthine  (cytosol)
   Genes: AOILFCCJ_02442